Pathway: Metabolic pathways - Streptomyces antimycoticus (part 6 of 10)
KEGG pathway sant01100
Organism: Streptomyces antimycoticus (Prokaryotes > Bacteria > Actinomycetota > Streptomyces)
Projected from a reference pathway through KEGG orthologs, so not all of it need apply to this organism.
Only part of this genome's gene assignments is listed here.

Thiamine salvage pathway, HMP/HET => TMP (module M00899, partly present):
3) 4-Amino-2-methyl-5-(phosphooxymethyl)pyrimidine <=> 4-Amino-5-hydroxymethyl-2-methylpyrimidine diphosphate. Reaction R04509 (thiD), as in step 7 of module M00895.
4) 4-Amino-5-hydroxymethyl-2-methylpyrimidine diphosphate + 4-Methyl-5-(2-phosphooxyethyl)thiazole <=> Thiamin monophosphate. 4-Amino-5-hydroxymethyl-2-methylpyrimidine diphosphate + 4-Methyl-5-(2-phosphooxyethyl)thiazole <=> Diphosphate + Thiamin monophosphate (R03223, EC 2.5.1.3). Catalysed by thiamine-phosphate pyrophosphorylase: thiE.

Polyamine biosynthesis, arginine => agmatine => putrescine => spermidine (module M00133, partly present):
1) L-Arginine <=> Agmatine. L-Arginine <=> Agmatine + CO2 (R00566, EC 4.1.1.19). Catalysed by arginine decarboxylase: QR300_40765.
2) Agmatine <=> Putrescine. Reaction R01157.
3) New starting compound: S-Adenosyl-L-methionine <=> S-Adenosylmethioninamine. Reaction R00178.
4) S-Adenosylmethioninamine + Putrescine <=> Spermidine. S-Adenosylmethioninamine + Putrescine <=> 5'-Methylthioadenosine + Spermidine (R01920, EC 2.5.1.16). Catalysed by spermidine synthase: QR300_20815.

dTDP-L-Rha biosynthesis, Glc-1P => dTDP-L-Rha (module M00793, partly present):
1) D-Glucose 1-phosphate <=> dTDP-glucose. dTTP + D-Glucose 1-phosphate <=> Diphosphate + dTDP-glucose (R02328, EC 2.7.7.24). Catalysed by glucose-1-phosphate thymidylyltransferase: rfbA (QR300_05520).
2) dTDP-glucose <=> dTDP-4-oxo-6-deoxy-D-glucose. dTDP-glucose <=> dTDP-4-oxo-6-deoxy-D-glucose + H2O (R06513, EC 4.2.1.46). Catalysed by dTDP-glucose 4,6-dehydratase: rfbB (QR300_05515).
3) dTDP-4-oxo-6-deoxy-D-glucose <=> dTDP-4-dehydro-beta-L-rhamnose. Reaction R06514.
4) dTDP-4-dehydro-beta-L-rhamnose <=> dTDP-L-rhamnose. Reaction R02777.

Grixazone biosynthesis, aspartate 4-semialdehyde => grixazone B (module M00905, partly present):
1) L-Aspartate 4-semialdehyde <=> 2-Amino-4,5-dihydroxy-6-oxo-7-(phosphooxy)heptanoate. 2-Amino-4,5-dihydroxy-6-oxo-7-(phosphooxy)heptanoate <=> Glycerone phosphate + L-Aspartate 4-semialdehyde (R10673, EC 4.1.2.56). Catalysed by 2-amino-4,5-dihydroxy-6-oxo-7-(phosphooxy)heptanoate synthase: QR300_02505.
2) 2-Amino-4,5-dihydroxy-6-oxo-7-(phosphooxy)heptanoate <=> 3-Amino-4-hydroxybenzoate. 2-Amino-4,5-dihydroxy-6-oxo-7-(phosphooxy)heptanoate <=> 3-Amino-4-hydroxybenzoate + Orthophosphate + 2 H2O (R10469, EC 4.1.99.20). Catalysed by 3-amino-4-hydroxybenzoic acid synthase: QR300_02500.
3) 3-Amino-4-hydroxybenzoate <=> Grixazone B. Reaction R10720.

Zeaxanthin biosynthesis, lycopene => beta-carotene => zeaxanthin (module M01045, partly present):
1) Lycopene <=> gamma-Carotene (R05341, EC 5.5.1.19). Catalysed by lycopene beta-cyclase: QR300_16505.
2) gamma-Carotene <=> beta-Carotene (R03824, EC 5.5.1.19). Catalysed by lycopene beta-cyclase: QR300_16505.
3) beta-Carotene => beta-Cryptoxanthin. Reaction R07558.
4) beta-Cryptoxanthin => Zeaxanthin. Reaction R07559.

Further reactions:
(25R)-3alpha,7alpha,12alpha-Trihydroxy-5beta-cholestan-26-oyl-CoA <=> (25S)-3alpha,7alpha,12alpha-Trihydroxy-5beta-cholestan-26-oyl-CoA (R08734, EC 5.1.99.4). Catalysed by alpha-methylacyl-CoA racemase: QR300_09630.
(25R)-3alpha,7alpha-Dihydroxy-5beta-cholestanoyl-CoA <=> (25S)-3alpha,7alpha-Dihydroxy-5beta-cholestanoyl-CoA (R08739, EC 5.1.99.4). Catalysed by alpha-methylacyl-CoA racemase: QR300_09630.
3-Hydroxypropionyl-CoA <=> Propenoyl-CoA. 3-Hydroxypropionyl-CoA <=> Propenoyl-CoA + H2O (R03045, EC 4.2.1.17). Catalysed by enoyl-CoA hydratase: QR300_14320; 3-hydroxyacyl-CoA dehydrogenase / enoyl-CoA hydratase / 3-hydroxybutyryl-CoA epimerase: QR300_09620.
3-Methylfumaryl-CoA <=> (3S)-Citramalyl-CoA. 3-Methylfumaryl-CoA + H2O <=> (3S)-Citramalyl-CoA (R09282, EC 4.2.1.153). Catalysed by 3-methylfumaryl-CoA hydratase: QR300_38365.
Long-chain trans-2-enoyl-[acyl-carrier protein] => Long-chain acyl-[acyl-carrier protein]. Long-chain acyl-[acyl-carrier protein] + NAD+ <=> Long-chain trans-2-enoyl-[acyl-carrier protein] + NADH + H+ (R13261, EC 1.3.1.118). Catalysed by meromycolic acid enoyl-[acyl-carrier protein] reductase: fabI (QR300_32845).
Very-long-chain trans-2-enoyl-[acyl-carrier protein] => Very-long-chain acyl-[acyl-carrier protein]. Very-long-chain acyl-[acyl-carrier protein] + NAD+ <=> Very-long-chain trans-2-enoyl-[acyl-carrier protein] + NADH + H+ (R13265, EC 1.3.1.118). Catalysed by meromycolic acid enoyl-[acyl-carrier protein] reductase: fabI.
Ultra-long-chain mono-unsaturated trans-2-enoyl-[acyl-carrier protein] <=> Ultra-long-chain mono-unsaturated acyl-[acyl-carrier protein]. Ultra-long-chain mono-unsaturated acyl-[acyl-carrier protein] + NAD+ <=> Ultra-long-chain mono-unsaturated trans-2-enoyl-[acyl-carrier protein] + NADH + H+ (R13269, EC 1.3.1.118). Catalysed by meromycolic acid enoyl-[acyl-carrier protein] reductase: fabI.
Ultra-long-chain di-unsaturated trans-2-enoyl-[acyl-carrier protein] <=> Ultra-long-chain di-unsaturated acyl-[acyl-carrier protein]. Ultra-long-chain di-unsaturated acyl-[acyl-carrier protein] + NAD+ <=> Ultra-long-chain di-unsaturated trans-2-enoyl-[acyl-carrier protein] + NADH + H+ (R13273, EC 1.3.1.118). Catalysed by meromycolic acid enoyl-[acyl-carrier protein] reductase: fabI.
3-Oxo-OPC8-CoA <=> OPC6-CoA. OPC6-CoA + Acetyl-CoA <=> CoA + 3-Oxo-OPC8-CoA (R07891, EC 2.3.1.16). Catalysed by acetyl-CoA acyltransferase: QR300_02025, QR300_30260, QR300_12130.
3-Oxo-OPC6-CoA <=> OPC4-CoA. OPC4-CoA + Acetyl-CoA <=> CoA + 3-Oxo-OPC6-CoA (R07895, EC 2.3.1.16). Catalysed by acetyl-CoA acyltransferase: QR300_02025, QR300_30260, QR300_12130.
3-Oxo-OPC4-CoA <=> (+)-7-Isojasmonic acid CoA. (+)-7-Isojasmonic acid CoA + Acetyl-CoA <=> CoA + 3-Oxo-OPC4-CoA (R07899, EC 2.3.1.16). Catalysed by acetyl-CoA acyltransferase: QR300_02025, QR300_30260, QR300_12130.
p-Coumaroyl-CoA <=> 4-Coumaroylshikimate. p-Coumaroyl-CoA + Shikimate <=> CoA + 4-Coumaroylshikimate (R02416, EC 2.3.1.133). Catalysed by shikimate O-hydroxycinnamoyltransferase: QR300_18620.
5-O-Caffeoylshikimic acid <=> Caffeoyl-CoA. 5-O-Caffeoylshikimic acid + CoA <=> Caffeoyl-CoA + Shikimate (R07433, EC 2.3.1.133). Catalysed by shikimate O-hydroxycinnamoyltransferase: QR300_18620.
(2S)-Ethylmalonyl-CoA <=> (2R)-Ethylmalonyl-CoA (R09979, EC 5.1.99.1). Catalysed by methylmalonyl-CoA/ethylmalonyl-CoA epimerase: mce.
(2R)-Ethylmalonyl-CoA <=> (2S)-Methylsuccinyl-CoA (R09292, EC 5.4.99.63). Catalysed by ethylmalonyl-CoA mutase: QR300_11060.
2-Oxoglutarate <=> L-Glutamate. L-Glutamate + NADP+ + H2O <=> 2-Oxoglutarate + Ammonia + NADPH + H+ (R00248, EC 1.4.1.13, 1.4.1.4). Catalysed by glutamate dehydrogenase (NADP+): gdhA (QR300_22840); glutamate synthase (NADPH) large chain: gltB (QR300_31810); glutamate synthase (NADPH) small chain: QR300_04060, QR300_31815.
D-Erythrose 4-phosphate + Glycerone phosphate <=> Sedoheptulose 1,7-bisphosphate. Sedoheptulose 1,7-bisphosphate <=> Glycerone phosphate + D-Erythrose 4-phosphate (R01829, EC 4.1.2.13). Catalysed by fructose-bisphosphate aldolase, class II: QR300_01920, QR300_05205, fbaA, QR300_34435.
5'-Methylthioadenosine <=> 5-Methylthio-D-ribose. 5'-Methylthioadenosine + H2O <=> Adenine + 5-Methylthio-D-ribose (R01401, EC 3.2.2.9). Catalysed by adenosylhomocysteine nucleosidase: QR300_09985.
5'-Methylthioadenosine <=> S-Methyl-5-thio-D-ribose 1-phosphate. 5'-Methylthioadenosine + Orthophosphate <=> Adenine + S-Methyl-5-thio-D-ribose 1-phosphate (R01402, EC 2.4.2.28). Catalysed by 5'-methylthioadenosine phosphorylase: QR300_17830, QR300_34570; purine-nucleoside/S-methyl-5'-thioadenosine phosphorylase / adenosine deaminase: pgeF.
S-Methyl-5-thio-D-ribose 1-phosphate <=> S-Methyl-5-thio-D-ribulose 1-phosphate (R04420, EC 5.3.1.23). Catalysed by methylthioribose-1-phosphate isomerase: mtnA (QR300_25930).
trans-Anhydromevalonate 5-phosphate <=> Isopentenyl phosphate. trans-Anhydromevalonate 5-phosphate <=> Isopentenyl phosphate + CO2 (R12895, EC 4.1.1.126). Catalysed by flavin prenyltransferase: QR300_19545, QR300_40460.
Chorismate <=> 2-Amino-2-deoxyisochorismate. 2-Amino-2-deoxyisochorismate + L-Glutamate <=> Chorismate + L-Glutamine (R08956, EC 2.6.1.86). Catalysed by 2-amino-4-deoxychorismate synthase: QR300_31300.
5-Methylphenazine-1-carboxylate <=> Pyocyanine. 5-Methylphenazine-1-carboxylate + NADH + Oxygen <=> Pyocyanine + NAD+ + CO2 + H2O (R11346, EC 1.14.13.218). Catalysed by 5-methylphenazine-1-carboxylate 1-monooxygenase: QR300_40355.
Dolichyl phosphate D-mannose + [Protein]-L-serine <=> (Man)1 (Ser/Thr)1. Dolichyl phosphate D-mannose + [Protein]-L-serine <=> Dolichyl phosphate + G13027 (R07620, EC 2.4.1.109). Catalysed by dolichyl-phosphate-mannose-protein mannosyltransferase: QR300_17550.
(1R,6R)-6-Hydroxy-2-succinylcyclohexa-2,4-diene-1-carboxylate <=> 2-Succinylbenzoate. 2-Succinylbenzoate + H2O <=> (1R,6R)-6-Hydroxy-2-succinylcyclohexa-2,4-diene-1-carboxylate (R04031, EC 4.2.1.113). Catalysed by o-succinylbenzoate synthase: menC (QR300_34865).
L-2-Aminoadipate <=> 2-Oxoadipate. L-2-Aminoadipate + 2-Oxoglutarate <=> 2-Oxoadipate + L-Glutamate (R01939, EC 2.6.1.39). Catalysed by 2-aminoadipate transaminase: QR300_38960.
D-Glycerate <=> 2-Phospho-D-glycerate. D-Glycerate + ATP <=> 2-Phospho-D-glycerate + ADP (R08572, EC 2.7.1.165). Catalysed by glycerate 2-kinase: QR300_11090, QR300_35800.
Pretetramid <=> 6-Methylpretetramide. S-Adenosyl-L-methionine + Pretetramid <=> S-Adenosyl-L-homocysteine + 6-Methylpretetramide (R09189, EC 2.1.1.-). Catalysed by C-methyltransferase: QR300_10890.
6-Methylpretetramide <=> 4-Hydroxy-6-methylpretetramide. 6-Methylpretetramide + NADPH + Oxygen + H+ <=> 4-Hydroxy-6-methylpretetramide + NADP+ + H2O (R05463, EC 1.14.13.232). Catalysed by 6-methylpretetramide 4-monooxygenase: QR300_27100.
2-Phosphoglycolate <=> Glycolate. 2-Phosphoglycolate + H2O <=> Glycolate + Orthophosphate (R01334, EC 3.1.3.18). Catalysed by phosphoglycolate phosphatase: QR300_09855, QR300_24295.
Glycolate + Oxygen <=> Glyoxylate + Hydrogen peroxide (R00475, EC 1.1.3.15). Catalysed by glycolate dehydrogenase FAD-linked subunit: QR300_26495, QR300_38345.
Glyoxylate + L-Glutamate <=> 2-Oxoglutarate + Glycine. Glycine + 2-Oxoglutarate <=> Glyoxylate + L-Glutamate (R00372, EC 2.6.1.-). Catalysed by 2-aminoadipate transaminase: QR300_38960.
Glyoxylate <=> Glycine. L-Alanine + Glyoxylate <=> Pyruvate + Glycine (R00369, EC 2.6.1.-). Catalysed by 2-aminoadipate transaminase: QR300_38960.
D-Ribulose 1-phosphate <=> Glycerone phosphate. D-Ribulose 1-phosphate <=> Glycerone phosphate + Glycolaldehyde (R12696, EC 4.1.2.17). Catalysed by L-fuculose-phosphate aldolase: QR300_32605.
Demethylmenaquinol <=> Menaquinol. Demethylmenaquinol + S-Adenosyl-L-methionine <=> Menaquinol + S-Adenosyl-L-homocysteine (R09736, EC 2.1.1.163). Catalysed by demethylmenaquinone methyltransferase / 2-methoxy-6-polyprenyl-1,4-benzoquinol methylase: QR300_19450.
4-Hydroxybenzoate + all-trans-Polyprenyl diphosphate <=> 4-Hydroxy-3-polyprenylbenzoate. all-trans-Polyprenyl diphosphate + 4-Hydroxybenzoate <=> 4-Hydroxy-3-polyprenylbenzoate + Diphosphate (R05000, EC 2.5.1.39). Catalysed by 4-hydroxybenzoate polyprenyltransferase: mqnP (QR300_19550).
4-Hydroxy-3-polyprenylbenzoate <=> 2-Polyprenylphenol. 2-Polyprenylphenol + CO2 <=> 4-Hydroxy-3-polyprenylbenzoate (R04985, EC 4.1.1.98). Catalysed by 4-hydroxy-3-polyprenylbenzoate decarboxylase: QR300_19555; flavin prenyltransferase: QR300_19545, QR300_40460.
2-Methoxy-6-all-trans-polyprenyl-1,4-benzoquinol <=> 5-Methoxy-2-methyl-3-(all-trans-polyprenyl)benzene-1,4-diol. S-Adenosyl-L-methionine + 2-Methoxy-6-all-trans-polyprenyl-1,4-benzoquinol <=> S-Adenosyl-L-homocysteine + 5-Methoxy-2-methyl-3-(all-trans-polyprenyl)benzene-1,4-diol (R09737, EC 2.1.1.201). Catalysed by demethylmenaquinone methyltransferase / 2-methoxy-6-polyprenyl-1,4-benzoquinol methylase: QR300_19450.
UDP-glucose <=> UDP-glucuronate. UDP-glucose + H2O + 2 NAD+ <=> UDP-glucuronate + 2 NADH + 2 H+ (R00286, EC 1.1.1.22). Catalysed by UDPglucose 6-dehydrogenase: QR300_25760, QR300_38135.
Xylitol <=> D-Xylulose. Xylitol + NAD+ <=> D-Xylulose + NADH + H+ (R01896, EC 1.1.1.14). Catalysed by L-iditol 2-dehydrogenase: QR300_04420, QR300_26850, QR300_41895.
D-Xylulose <=> D-Xylulose 5-phosphate. ATP + D-Xylulose <=> ADP + D-Xylulose 5-phosphate (R01639, EC 2.7.1.17). Catalysed by xylulokinase: xylB (QR300_03975), QR300_07315, QR300_29180.
4-Methylbenzyl alcohol <=> p-Tolualdehyde. 4-Methylbenzyl alcohol + NAD+ <=> p-Tolualdehyde + NADH + H+ (R05282, EC 1.1.1.90). Catalysed by aryl-alcohol dehydrogenase: QR300_41310.
2-Methylbenzyl alcohol <=> 2-Methylbenzaldehyde. 2-Methylbenzyl alcohol + NAD+ <=> 2-Methylbenzaldehyde + NADH + H+ (R05348, EC 1.1.1.90). Catalysed by aryl-alcohol dehydrogenase: QR300_41310.
3-Methylbenzyl alcohol <=> 3-Methylbenzaldehyde. 3-Methylbenzyl alcohol + NAD+ <=> 3-Methylbenzaldehyde + NADH + H+ (R05347, EC 1.1.1.90). Catalysed by aryl-alcohol dehydrogenase: QR300_41310.
(Z)-But-2-ene-1,2,3-tricarboxylate <=> (2S,3R)-3-Hydroxybutane-1,2,3-tricarboxylate. (2S,3R)-3-Hydroxybutane-1,2,3-tricarboxylate <=> (Z)-But-2-ene-1,2,3-tricarboxylate + H2O (R04425, EC 4.2.1.99). Catalysed by aconitate hydratase A / 2-methylisocitrate dehydratase: acnA.
L-Galactose <=> L-Galactono-1,4-lactone. L-Galactose + NAD+ <=> L-Galactono-1,4-lactone + NADH + H+ (R07675, EC 1.1.1.122). Catalysed by D-threo-aldose 1-dehydrogenase: QR300_34025.
Isopenicillin N <=> Penicillin N (R04147, EC 5.1.1.17). Catalysed by isopenicillin-N epimerase: QR300_14510.
Oxaloacetate <=> L-Aspartate. L-Aspartate + 2-Oxoglutarate <=> Oxaloacetate + L-Glutamate (R00355, EC 2.6.1.1). Catalysed by aspartate aminotransferase: QR300_08175, QR300_19115, QR300_35440.
Pyruvate <=> L-Alanine. L-Alanine + 2-Oxoglutarate <=> Pyruvate + L-Glutamate (R00258, EC 2.6.1.2). Catalysed by alanine-synthesizing transaminase: QR300_17030.
5,10-Methylenetetrahydromethanopterin <=> 5-Methyl-5,6,7,8-tetrahydromethanopterin. 5,10-Methylenetetrahydromethanopterin + Reduced coenzyme F420 <=> 5-Methyl-5,6,7,8-tetrahydromethanopterin + Coenzyme F420 (R04464, EC 1.5.98.2). Catalysed by 5,10-methylenetetrahydromethanopterin reductase: QR300_07695.
Anthraniloyl-CoA <=> 2-Methylquinolin-4-ol. Anthraniloyl-CoA + 2 Malonyl-CoA <=> 2-Methylquinolin-4-ol + 3 CO2 + 3 CoA (R12049, EC 2.3.1.-). Catalysed by acyl carrier protein: QR300_02490, QR300_26930, QR300_29775.
Indoleglycerol phosphate <=> Indole. Indoleglycerol phosphate <=> Indole + D-Glyceraldehyde 3-phosphate (R02340, EC 4.2.1.20). Catalysed by tryptophan synthase alpha chain: trpA; tryptophan synthase beta chain: trpB.
Acetate <=> Acetyl-CoA. ATP + Acetate + CoA <=> AMP + Diphosphate + Acetyl-CoA (R00235, EC 6.2.1.1). Catalysed by acetyl-CoA synthetase: QR300_04640, acs (QR300_11365), QR300_11615, acs (QR300_23100), QR300_34750.
D-Glucose 1-phosphate <=> UDP-glucose. UTP + D-Glucose 1-phosphate <=> Diphosphate + UDP-glucose (R00289, EC 2.7.7.9). Catalysed by UTP--glucose-1-phosphate uridylyltransferase: galU (QR300_17805).
5,10-Methylenetetrahydrofolate <=> 5-Methyltetrahydrofolate. 5-Methyltetrahydrofolate + NAD+ <=> 5,10-Methylenetetrahydrofolate + NADH + H+ (R07168, EC 1.5.1.54). Catalysed by methylenetetrahydrofolate reductase (NADH): metF (QR300_31385).
2-Oxo-3-hydroxy-4-phosphobutanoate <=> O-Phospho-4-hydroxy-L-threonine. O-Phospho-4-hydroxy-L-threonine + 2-Oxoglutarate <=> 2-Oxo-3-hydroxy-4-phosphobutanoate + L-Glutamate (R05085, EC 2.6.1.52). Catalysed by phosphoserine aminotransferase: serC.
Pyridoxine phosphate <=> Pyridoxal phosphate. Pyridoxine phosphate + Oxygen <=> Hydrogen peroxide + Pyridoxal phosphate (R00278, EC 1.4.3.5). Catalysed by pyridoxamine 5'-phosphate oxidase: QR300_18425, pdxH (QR300_24480).
L-4-Hydroxyphenylglycine + L-Arginine + L-Serine <=> Nocardicin G. 5 ATP + 3 L-4-Hydroxyphenylglycine + L-Arginine + L-Serine + H2O <=> 5 AMP + 5 Diphosphate + Nocardicin G + L-4-Hydroxyphenylglycyl-L-arginine (R10880). Catalysed by MbtH protein: QR300_24005, QR300_27960.
D-Galactonate <=> 2-Dehydro-3-deoxy-D-galactonate. D-Galactonate <=> 2-Dehydro-3-deoxy-D-galactonate + H2O (R03033, EC 4.2.1.6). Catalysed by galactonate dehydratase: dgoD (QR300_12310), QR300_29725.
Nicotine <=> (S)-6-Hydroxynicotine. Nicotine + Acceptor + H2O <=> (S)-6-Hydroxynicotine + Reduced acceptor (R02860, EC 1.5.99.4). Catalysed by nicotine dehydrogenase subunit B: QR300_41530.
(R)-Nicotine <=> (R)-6-Hydroxynicotine. (R)-Nicotine + Acceptor + H2O <=> (R)-6-Hydroxynicotine + Reduced acceptor (R07946, EC 1.5.99.4). Catalysed by nicotine dehydrogenase subunit B: QR300_41530.
Thiamin monophosphate <=> Thiamine. Thiamin monophosphate + H2O <=> Thiamine + Orthophosphate (R02135, EC 3.1.3.100). Catalysed by ribosome biogenesis GTPase / thiamine phosphate phosphatase: rsgA (QR300_11715), rsgA (QR300_15820).
2-trans,6-trans-Farnesal <=> Farnesoic acid. 2-trans,6-trans-Farnesal + NAD+ + H2O <=> Farnesoic acid + NADH + H+ (R08146, EC 1.2.1.3). Catalysed by aldehyde dehydrogenase (NAD+): QR300_01000, QR300_23400, QR300_25300, QR300_30350, QR300_41925.
(S)-Malate <=> Glyoxylate. (S)-Malate + CoA <=> Acetyl-CoA + H2O + Glyoxylate (R00472, EC 2.3.3.9). Catalysed by malate synthase: aceB (QR300_01260), aceB (QR300_11565).
L-Threonine <=> 2-Oxobutanoate. L-Threonine <=> 2-Oxobutanoate + Ammonia (R00996, EC 4.3.1.19). Catalysed by threonine dehydratase: ilvA, QR300_40010.
(Gal)1 (GlcNAc)2 (S)1 <=> (Gal)1 (GlcNAc)1 (S)1. G13074 + H2O <=> G01391 + N-Acetyl-D-glucosamine (R07809, EC 3.2.1.52). Catalysed by hexosaminidase: QR300_24980, QR300_26385, QR300_27355.
(Gal)1 (GlcNAc)2 (S)2 <=> (Gal)1 (GlcNAc)1 (S)1. G13073 + H2O <=> G01391 + N-Acetyl-D-glucosamine 6-sulfate (R07810, EC 3.2.1.52). Catalysed by hexosaminidase: QR300_24980, QR300_26385, QR300_27355.
S-Adenosyl-L-homocysteine <=> S-Ribosyl-L-homocysteine. S-Adenosyl-L-homocysteine + H2O <=> S-Ribosyl-L-homocysteine + Adenine (R00194, EC 3.2.2.9). Catalysed by adenosylhomocysteine nucleosidase: QR300_09985.
L-Cystathionine <=> L-Cysteine. L-Cystathionine + H2O <=> L-Cysteine + Ammonia + 2-Oxobutanoate (R01001, EC 4.4.1.1). Catalysed by cystathionine gamma-lyase: QR300_22175.
N-Acetyl-D-mannosamine 6-phosphate <=> N-Acetylneuraminate 9-phosphate. N-Acetylneuraminate 9-phosphate + Orthophosphate <=> N-Acetyl-D-mannosamine 6-phosphate + Phosphoenolpyruvate + H2O (R04435, EC 2.5.1.56). Catalysed by N-acetylneuraminate synthase: QR300_25150.
D-Glyceraldehyde 3-phosphate <=> (5-Formylfuran-3-yl)methyl phosphate. (5-Formylfuran-3-yl)methyl phosphate + Orthophosphate + 2 H2O <=> 2 D-Glyceraldehyde 3-phosphate (R10935, EC 4.2.3.153). Catalysed by (5-formylfuran-3-yl)methyl phosphate synthase: QR300_41320.
Very-long-chain acyl-CoA <=> Very-long-chain alpha-carboxyacyl-CoA. ATP + Very-long-chain acyl-CoA + HCO3- <=> ADP + Orthophosphate + Very-long-chain alpha-carboxyacyl-CoA (R13256, EC 6.4.1.-). Catalysed by acetyl-CoA/propionyl-CoA/long-chain acyl-CoA carboxylase, biotin carboxylase, biotin carboxyl carrier protein: QR300_02925, QR300_25355, QR300_26960; propionyl-CoA/long-chain acyl-CoA carboxylase carboxyl transferase subunit: QR300_02910, QR300_25380; acyl-CoA carboxylase epsilon subunit: QR300_25375.
(2R)-3-Sulfolactate <=> 3-Sulfopyruvate. (2R)-3-Sulfolactate + NAD+ <=> 3-Sulfopyruvate + NADH + H+ (R07136, EC 1.1.1.37). Catalysed by malate dehydrogenase: QR300_24825.
3-Oxopropanoate <=> Acetyl-CoA. 3-Oxopropanoate + CoA + NAD+ <=> Acetyl-CoA + CO2 + NADH + H+ (R00705, EC 1.2.1.18, 1.2.1.27). Catalysed by malonate-semialdehyde dehydrogenase (acetylating) / methylmalonate-semialdehyde dehydrogenase: QR300_27745.
3-Oxopropanoate <=> Acetyl-CoA. 3-Oxopropanoate + CoA + NADP+ <=> Acetyl-CoA + CO2 + NADPH + H+ (R00706, EC 1.2.1.18). Catalysed by malonate-semialdehyde dehydrogenase (acetylating) / methylmalonate-semialdehyde dehydrogenase: QR300_27745.
5-Carboxymethyl-2-hydroxymuconate <=> 5-Carboxy-2-oxohept-3-enedioate (R04379, EC 5.3.3.10). Catalysed by 5-carboxymethyl-2-hydroxymuconate isomerase: QR300_30890.
Ascorbate <=> L-Ascorbate 6-phosphate. Protein N(pi)-phospho-L-histidine + Ascorbate <=> Protein histidine + L-Ascorbate 6-phosphate (R07671, EC 2.7.1.194). Catalysed by ascorbate PTS system EIIA or EIIAB component: QR300_39925; ascorbate PTS system EIIC component: QR300_39930.
(GalNAc)2 (GlcA)1 (S)1 <=> DWA-2. G13043 + H2O <=> DWA-2 + N-Acetylgalactosamine (R07824, EC 3.2.1.35). Catalysed by hyaluronoglucosaminidase: QR300_28140, QR300_39555.
Acetoacetate <=> (R)-3-Hydroxybutanoate. (R)-3-Hydroxybutanoate + NAD+ <=> Acetoacetate + NADH + H+ (R01361, EC 1.1.1.30). Catalysed by 3-hydroxybutyrate dehydrogenase: QR300_36865.
dTDP-4-oxo-2,6-dideoxy-D-allose <=> dTDP-4-oxo-2,6-dideoxy-L-mannose (R06433, EC 5.1.3.-). Catalysed by 5-epimerase: rfbC.
dTDP-3-N,N-dimethylamino-2,3,6-trideoxy-4-keto-D-glucose <=> dTDP-3-N,N-dimethylamino-4-oxo-2,3,6-trideoxy-L-allose (R11046, EC 5.1.3.-). Catalysed by 5-epimerase: rfbC.
3-Aminopropanal <=> beta-Alanine. 3-Aminopropanal + NAD+ + H2O <=> beta-Alanine + NADH + H+ (R00904, EC 1.2.1.3). Catalysed by aldehyde dehydrogenase (NAD+): QR300_01000, QR300_23400, QR300_25300, QR300_30350, QR300_41925.
L-Aspartate <=> (2S)-2-Nitrobutanedioate. L-Aspartate + 3 NADPH + 3 H+ + 3 Oxygen <=> (2S)-2-Nitrobutanedioate + 3 NADP+ + 4 H2O (R12907, EC 1.14.13.248). Catalysed by L-aspartate N-monooxygenase (nitrosuccinate-forming): QR300_30095.
8-Amino-7-(carboxyamino)nonanoate <=> Dethiobiotin. 8-Amino-7-(carboxyamino)nonanoate + ATP <=> Dethiobiotin + ADP + Orthophosphate (R12934, EC 6.3.3.3). Catalysed by dethiobiotin synthetase: bioD.
UDP-N-acetyl-alpha-D-glucosamine <=> UDP-N-acetyl-2-amino-2-deoxy-D-glucuronate. UDP-N-acetyl-alpha-D-glucosamine + 2 NAD+ + H2O <=> UDP-N-acetyl-2-amino-2-deoxy-D-glucuronate + 2 NADH + 2 H+ (R00421, EC 1.1.1.136). Catalysed by UDP-N-acetyl-D-glucosamine dehydrogenase: QR300_18535.
Decaprenol phosphate + UDP-N-acetyl-D-glucosamine <=> GlcNAc-pyrophosphoryldecaprenol. UDP-N-acetyl-D-glucosamine + Decaprenol phosphate <=> UMP + GlcNAc-pyrophosphoryldecaprenol (R12075, EC 2.7.8.35). Catalysed by UDP-GlcNAc:undecaprenyl-phosphate/decaprenyl-phosphate GlcNAc-1-phosphate transferase: QR300_14935.
1D-myo-Inositol 3-phosphate <=> myo-Inositol. 1D-myo-Inositol 3-phosphate + H2O <=> myo-Inositol + Orthophosphate (R01187, EC 3.1.3.25). Catalysed by myo-inositol-1(or 4)-monophosphatase: QR300_12525, QR300_38170.
N4-Acetylaminobutanal <=> 4-Acetamidobutanoate. N4-Acetylaminobutanal + NAD+ + H2O <=> 4-Acetamidobutanoate + NADH + H+ (R05050, EC 1.2.1.3). Catalysed by aldehyde dehydrogenase (NAD+): QR300_01000, QR300_23400, QR300_25300, QR300_30350, QR300_41925.
gamma-Glutamyl-gamma-aminobutyraldehyde <=> 4-(L-gamma-Glutamylamino)butanoate. gamma-Glutamyl-gamma-aminobutyraldehyde + NAD+ + H2O <=> 4-(L-gamma-Glutamylamino)butanoate + NADH + H+ (R07417, EC 1.2.1.99). Catalysed by 4-(gamma-glutamylamino)butanal dehydrogenase: QR300_02675.
gamma-Glutamyl-gamma-aminobutyraldehyde <=> 4-(L-gamma-Glutamylamino)butanoate. gamma-Glutamyl-gamma-aminobutyraldehyde + NADP+ + H2O <=> 4-(L-gamma-Glutamylamino)butanoate + NADPH + H+ (R07418, EC 1.2.1.99). Catalysed by 4-(gamma-glutamylamino)butanal dehydrogenase: QR300_02675.
2-Oxo-2,3-dihydrofuran-5-acetate <=> 3-Oxoadipate. 2-Oxo-2,3-dihydrofuran-5-acetate + H2O <=> 3-Oxoadipate (R02991, EC 3.1.1.24). Catalysed by 3-oxoadipate enol-lactonase / 4-carboxymuconolactone decarboxylase: pcaC (QR300_11295), pcaC (QR300_28980).
1-Acyl-sn-glycerol 3-phosphate <=> Phosphatidate. Phosphatidate + CoA <=> 1-Acyl-sn-glycerol 3-phosphate + Acyl-CoA (R02241, EC 2.3.1.51). Catalysed by 1-acyl-sn-glycerol-3-phosphate acyltransferase: QR300_09055, QR300_22890, QR300_31280, QR300_33115.
1,2-Diacyl-sn-glycerol <=> Triacylglycerol. Triacylglycerol + CoA <=> 1,2-Diacyl-sn-glycerol + Acyl-CoA (R02251, EC 2.3.1.20). Catalysed by wax synthase / diacylglycerol O-acyltransferase: QR300_07540.
2-Hydroxy-5-methyl-1-naphthoate <=> 2,7-Dihydroxy-5-methyl-1-naphthoate. 2-Hydroxy-5-methyl-1-naphthoate + 2 Reduced ferredoxin + 2 H+ + Oxygen <=> 2,7-Dihydroxy-5-methyl-1-naphthoate + 2 Oxidized ferredoxin + H2O (R10796, EC 1.14.15.31). Catalysed by 2-hydroxy-5-methyl-1-naphthoate 7-hydroxylase: QR300_12415, QR300_29075.
delta-Carotene <=> alpha-Carotene (R06962, EC 5.5.1.19). Catalysed by lycopene beta-cyclase: QR300_16505.
1,6-Anhydro-N-acetyl-beta-muramate <=> N-Acetylmuramic acid 6-phosphate. ATP + 1,6-Anhydro-N-acetyl-beta-muramate + H2O <=> ADP + N-Acetylmuramic acid 6-phosphate (R12755, EC 2.7.1.170). Catalysed by anhydro-N-acetylmuramic acid kinase: QR300_04965.
Prephenate <=> 3-(4-Hydroxyphenyl)pyruvate. Prephenate + NAD+ <=> 3-(4-Hydroxyphenyl)pyruvate + CO2 + NADH + H+ (R01728, EC 1.3.1.12). Catalysed by prephenate dehydrogenase: QR300_24015, QR300_33105.
Benzyl alcohol <=> Benzaldehyde. Benzyl alcohol + NAD+ <=> Benzaldehyde + NADH + H+ (R01763, EC 1.1.1.90). Catalysed by aryl-alcohol dehydrogenase: QR300_41310.
Pectin <=> Pectate. Pectin + n H2O <=> n Methanol + Pectate (R02362, EC 3.1.1.11). Catalysed by pectinesterase: QR300_03965.
L-Arogenate <=> L-Phenylalanine. L-Arogenate <=> L-Phenylalanine + H2O + CO2 (R00691, EC 4.2.1.51, 4.2.1.91). Catalysed by cyclohexadienyl dehydratase: QR300_11500; prephenate dehydratase: pheA.
N-Acetyl-D-mannosamine <=> N-Acetylneuraminate. N-Acetylneuraminate + Orthophosphate <=> N-Acetyl-D-mannosamine + Phosphoenolpyruvate + H2O (R01804, EC 2.5.1.56). Catalysed by N-acetylneuraminate synthase: QR300_25150.
L-Glutamate 5-semialdehyde <=> L-Glutamate. L-Glutamate 5-semialdehyde + NADP+ + H2O <=> L-Glutamate + NADPH + H+ (R13148, EC 1.2.1.88). Catalysed by 1-pyrroline-5-carboxylate dehydrogenase: pruA (QR300_13955).
O-Acetyl-L-serine + Hydrogen sulfide <=> L-Cysteine. O-Acetyl-L-serine + Hydrogen sulfide <=> L-Cysteine + Acetate (R00897, EC 2.5.1.47). Catalysed by cysteine synthase: QR300_36775.
Betaine aldehyde <=> Betaine. Betaine aldehyde + NAD+ + H2O <=> Betaine + NADH + 2 H+ (R02565, EC 1.2.1.8). Catalysed by betaine-aldehyde dehydrogenase: QR300_09705, QR300_13405, QR300_13435, QR300_24850, QR300_37160, QR300_39290.
Betaine aldehyde <=> Betaine. Betaine aldehyde + NADP+ + H2O <=> Betaine + NADPH + 2 H+ (R02566, EC 1.2.1.8). Catalysed by betaine-aldehyde dehydrogenase: QR300_09705, QR300_13405, QR300_13435, QR300_24850, QR300_37160, QR300_39290.
Starch <=> D-Glucose 1-phosphate. Starch + Orthophosphate <=> Amylose + D-Glucose 1-phosphate (R02111, EC 2.4.1.1). Catalysed by glycogen phosphorylase: glgP (QR300_14460); 4-alpha-glucanotransferase: malQ (QR300_28150); pullulanase: pulA (QR300_30840).
Hexadecanoic acid <=> Palmitoyl-CoA. ATP + Hexadecanoic acid + CoA <=> AMP + Palmitoyl-CoA + Diphosphate (R01280, EC 6.2.1.3). Catalysed by long-chain-fatty-acid---CoA ligase: QR300_00185, QR300_03700, QR300_08295, QR300_10665, QR300_27915, QR300_28570, QR300_31235, QR300_33620, QR300_35285, QR300_36985, QR300_37030, QR300_42105.
Ubiquinone + NADH + H+ => Ubiquinol + NAD+. Ubiquinone + NADH + H+ + 4 H+ <=> Ubiquinol + NAD+ + 4 H+ (R11945, EC 7.1.1.2). Catalysed by NADH-quinone oxidoreductase subunit A: QR300_19255, QR300_19425; NADH-quinone oxidoreductase subunit B: QR300_19250, QR300_19420; NADH-quinone oxidoreductase subunit C: QR300_19415; NADH-quinone oxidoreductase subunit D: QR300_19410, QR300_23550, QR300_35030; NADH-quinone oxidoreductase subunit E: nuoE (QR300_19405); NADH-quinone oxidoreductase subunit F: QR300_10600, nuoF (QR300_19400); NADH-quinone oxidoreductase subunit G: QR300_19395; NADH-quinone oxidoreductase subunit H: QR300_19240, nuoH (QR300_19390); NADH-quinone oxidoreductase subunit I: QR300_19235, nuoI (QR300_19385); NADH-quinone oxidoreductase subunit J: QR300_19230, QR300_19380; NADH-quinone oxidoreductase subunit K: nuoK (QR300_19225), nuoK (QR300_19375); NADH-quinone oxidoreductase subunit L: QR300_19220, nuoL (QR300_19370); NADH-quinone oxidoreductase subunit M: QR300_19215, QR300_19365; NADH-quinone oxidoreductase subunit N: QR300_19210, nuoN (QR300_19360).
D-Ribose 5-phosphate <=> 5-Phospho-alpha-D-ribose 1-diphosphate. ATP + D-Ribose 5-phosphate <=> AMP + 5-Phospho-alpha-D-ribose 1-diphosphate (R01049, EC 2.7.6.1). Catalysed by ribose-phosphate pyrophosphokinase: QR300_17410.
